One subsystem of AGORA 1.03 Bacteroides uniformis ATCC 8492, a genome-scale metabolic model of Bacteroides uniformis ATCC 8492: 20 reactions and 29 genes.

1. Deoxyribokinase, EC 2.7.1.15
   ATP + 2-deoxy-D-ribose => 2-deoxy-D-ribose 5-phosphate(2-) + ADP + proton  (cytosol)
   Genes: (411479.1.peg.1269 and 411479.1.peg.1270) or 411479.1.peg.3443 or 411479.1.peg.3521 or 411479.1.peg.3839

2. 2-Deoxy-D-ribose-5-phosphate acetaldehyde-lyase
   2-deoxy-D-ribose 5-phosphate(2-) <=> acetaldehyde + Glyceraldehyde 3-phosphate  (cytosol)
   Genes: 411479.1.peg.1298

3. Transaldolase, EC 2.2.1.2
   Glyceraldehyde 3-phosphate + Sedoheptulose 7-phosphate <=> D-Erythrose 4-phosphate + D-Fructose 6-phosphate  (cytosol)
   Genes: 411479.10.peg.1425

4. Sedoheptulose 1,7-bisphosphate D-glyceraldehyde-3-phosphate-lyase, EC 4.1.2, 4.1.2.13
   Sedoheptulose 1,7-bisphosphate <=> Dihydroxyacetone phosphate + D-Erythrose 4-phosphate  (cytosol)
   Genes: 411479.1.peg.1103 or 411479.1.peg.1630

5. Transketolase, EC 2.2.1.1
   D-Erythrose 4-phosphate + D-xylulose 5-phosphate(2-) <=> D-Fructose 6-phosphate + Glyceraldehyde 3-phosphate  (cytosol)
   Genes: 411479.10.peg.1537 or (411479.10.peg.3273 and 411479.10.peg.3274)

6. Transketolase, EC 2.2.1.1
   alpha-D-Ribose 5-phosphate + D-xylulose 5-phosphate(2-) <=> Glyceraldehyde 3-phosphate + Sedoheptulose 7-phosphate  (cytosol)
   Genes: 411479.10.peg.1537 or (411479.10.peg.3273 and 411479.10.peg.3274)

7. ATPSedoheptulose 7-phosphate 1-phosphotransferase, EC 2.7.1, 2.7.1.11
   ATP + Sedoheptulose 7-phosphate => ADP + proton + Sedoheptulose 1,7-bisphosphate  (cytosol)
   Genes: 411479.1.peg.1108 or 411479.1.peg.1196 or 411479.1.peg.1804

8. 2-dehydro-3-deoxy-phosphogluconate aldolase, EC 4.1.2.14, 4.1.2.55
   2-Dehydro-3-deoxy-D-gluconate 6-phosphate => Glyceraldehyde 3-phosphate + pyruvate  (cytosol)

9. D-Glucono-1,5-lactone lactonohydrolase
   Gluconolactone + Water <=> D-gluconate + proton  (cytosol)
   Genes: 411479.10.peg.4086 or 411479.10.peg.4087

10. beta-D-Glucose-6-phosphateNADP+ 1-oxoreductase, EC 1.1.1.363, 1.1.1.49
   beta-D-glucose 6-phosphate + Nicotinamide adenine dinucleotide phosphate <=> 6-phospho-D-glucono-1,5-lactone + proton + Nicotinamide adenine dinucleotide phosphate - reduced  (cytosol)
   Genes: 411479.10.peg.2241

11. Glucose 6-Phosphate Dehydrogenase, EC 1.1.1.363, 1.1.1.49
   D-Glucose 6-phosphate + Nicotinamide adenine dinucleotide phosphate <=> 6-phospho-D-glucono-1,5-lactone + proton + Nicotinamide adenine dinucleotide phosphate - reduced  (cytosol)
   Genes: 411479.10.peg.2241

12. 6-Phosphogluconolactonase, EC 3.1.1.31
   6-phospho-D-glucono-1,5-lactone + Water => 6-Phospho-D-gluconate + proton  (cytosol)
   Genes: 411479.10.peg.2242

13. Phosphogluconate Dehydrogenase, EC 1.1.1.351, 1.1.1.44
   6-Phospho-D-gluconate + Nicotinamide adenine dinucleotide phosphate => carbon dioxide + Nicotinamide adenine dinucleotide phosphate - reduced + D-ribulose 5-phosphate(2-)  (cytosol)
   Genes: 411479.10.peg.2240

14. Ribulose 5-Phosphate 3-Epimerase, EC 5.1.3.1
   D-ribulose 5-phosphate(2-) <=> D-xylulose 5-phosphate(2-)  (cytosol)
   Genes: 411479.1.peg.3181

15. Ribose-5-Phosphate Isomerase, EC 5.3.1.6
   alpha-D-Ribose 5-phosphate <=> D-ribulose 5-phosphate(2-)  (cytosol)
   Genes: 411479.10.peg.1538 or 411479.10.peg.2692

16. Ribokinase, EC 2.7.1.15
   ATP + D-ribose => ADP + proton + alpha-D-Ribose 5-phosphate  (cytosol)
   Genes: (411479.1.peg.1269 and 411479.1.peg.1270) or 411479.1.peg.3443 or 411479.1.peg.3521 or 411479.1.peg.3839

17. Phosphoribosylpyrophosphate Synthetase, EC 2.7.6.1
   ATP + alpha-D-Ribose 5-phosphate <=> AMP + proton + 5-Phospho-alpha-D-ribose 1-diphosphate  (cytosol)
   Genes: 411479.1.peg.2696

18. D-Ribulokinase
   ATP + D-ribulose => ADP + proton + D-ribulose 5-phosphate(2-)  (cytosol)
   Genes: 411479.1.peg.1534 or (411479.1.peg.462 and 411479.1.peg.514 and 411479.1.peg.521)

19. L-ribulokinase (L-ribulose), EC 2.7.1.16
   ATP + L-Ribulose => ADP + proton + L-Ribulose 5-phosphate  (cytosol)
   Genes: 411479.1.peg.1534 or (411479.1.peg.462 and 411479.1.peg.514 and 411479.1.peg.521)

20. Xylulokinase, EC 2.7.1.17
   ATP + D-xylulose => ADP + proton + D-xylulose 5-phosphate(2-)  (cytosol)
   Genes: 411479.1.peg.949

Genes: 411479.1.peg.1269, 411479.1.peg.1270, 411479.1.peg.3443, 411479.1.peg.3521, 411479.1.peg.3839, 411479.1.peg.1298, 411479.1.peg.1103, 411479.1.peg.1630, 411479.10.peg.4086, 411479.10.peg.4087, 411479.10.peg.2241, 411479.10.peg.2240, 411479.1.peg.1108, 411479.1.peg.1196, 411479.1.peg.1804, 411479.10.peg.2242, 411479.1.peg.2696, 411479.1.peg.1534, 411479.1.peg.462, 411479.1.peg.514, 411479.1.peg.521, 411479.1.peg.3181, 411479.10.peg.1538, 411479.10.peg.2692, 411479.10.peg.1425, 411479.10.peg.1537, 411479.10.peg.3273, 411479.10.peg.3274, 411479.1.peg.949

Subsystem: Pentose phosphate pathway